Citrate cycle (TCA cycle) - Sphingobacterium sp. R2
KEGG pathway sprz00020
Organism: Sphingobacterium sp. R2 (Prokaryotes > Bacteria > Bacteroidota > Sphingobacterium)
Genes are placed on KEGG's reference pathway by orthology. The organism may not use every step.
Only part of this genome's gene assignments is listed here.
Class: Metabolism > Carbohydrate metabolism

Citrate cycle, first carbon oxidation, oxaloacetate => 2-oxoglutarate (module M00010, complete in this genome):
1. Oxaloacetate + Acetyl-CoA <=> Citrate. Citrate + CoA <=> Acetyl-CoA + H2O + Oxaloacetate (R00351, EC 2.3.3.5). Catalysed by 2-methylcitrate synthase: prpC (VXM68_18740).
2. Citrate <=> Isocitrate. Citrate <=> cis-Aconitate + H2O (R01325, EC 4.2.1.3). Catalysed by aconitate hydratase A / 2-methylisocitrate dehydratase: VXM68_17440. Then: Isocitrate <=> cis-Aconitate + H2O (R01900, EC 4.2.1.3). Catalysed by aconitate hydratase A / 2-methylisocitrate dehydratase: VXM68_17440. Alternatively: Citrate <=> Isocitrate (R01324, EC 4.2.1.3). Catalysed by aconitate hydratase A / 2-methylisocitrate dehydratase: VXM68_17440.
3. Isocitrate => 2-Oxoglutarate. Isocitrate + NADP+ <=> Oxalosuccinate + NADPH + H+ (R01899, EC 1.1.1.42). Catalysed by isocitrate dehydrogenase: VXM68_15070. Then: Oxalosuccinate <=> 2-Oxoglutarate + CO2 (R00268, EC 1.1.1.42). Catalysed by isocitrate dehydrogenase: VXM68_15070. Alternatively: Isocitrate + NADP+ <=> 2-Oxoglutarate + CO2 + NADPH + H+ (R00267, EC 1.1.1.42). Catalysed by isocitrate dehydrogenase: VXM68_15070.

Citrate cycle, second carbon oxidation, 2-oxoglutarate => oxaloacetate (module M00011, complete in this genome):
1. 2-Oxoglutarate + Enzyme N6-(lipoyl)lysine => [Dihydrolipoyllysine-residue succinyltransferase] S-succinyldihydrolipoyllysine. Reaction R00621 then R03316 or R01700.
2. [Dihydrolipoyllysine-residue succinyltransferase] S-succinyldihydrolipoyllysine <=> Succinyl-CoA + Enzyme N6-(dihydrolipoyl)lysine. Succinyl-CoA + Enzyme N6-(dihydrolipoyl)lysine <=> CoA + [Dihydrolipoyllysine-residue succinyltransferase] S-succinyldihydrolipoyllysine (R02570, EC 2.3.1.61). Catalysed by 2-oxoglutarate dehydrogenase E2 component (dihydrolipoamide succinyltransferase): VXM68_09875.
3. Enzyme N6-(dihydrolipoyl)lysine <=> Enzyme N6-(lipoyl)lysine. Enzyme N6-(dihydrolipoyl)lysine + NAD+ <=> Enzyme N6-(lipoyl)lysine + NADH + H+ (R07618, EC 1.8.1.4). Catalysed by dihydrolipoyl dehydrogenase: lpdA (VXM68_09025), lpdA (VXM68_09040).
4. Succinyl-CoA <=> Succinate. ATP + Succinate + CoA <=> ADP + Orthophosphate + Succinyl-CoA (R00405, EC 6.2.1.5). Catalysed by succinyl-CoA synthetase alpha subunit: sucD (VXM68_09630); succinyl-CoA synthetase beta subunit: sucC (VXM68_09000).
5. Succinate <=> Fumarate. Quinone + Succinate <=> Hydroquinone + Fumarate (R02164, EC 1.3.5.1). Catalysed by succinate dehydrogenase flavoprotein subunit: VXM68_16470; succinate dehydrogenase cytochrome b subunit: VXM68_07905.
6. Fumarate <=> (S)-Malate. (S)-Malate <=> Fumarate + H2O (R01082, EC 4.2.1.2). Catalysed by fumarate hydratase, class II: fumC (VXM68_03265).
7. (S)-Malate => Oxaloacetate. Reaction R00342 or R00361.

Further reactions:
- Pyruvate + Thiamin diphosphate => 2-(alpha-Hydroxyethyl)thiamine diphosphate. Pyruvate + Thiamin diphosphate <=> 2-(alpha-Hydroxyethyl)thiamine diphosphate + CO2 (R00014, EC 1.2.4.1). Catalysed by pyruvate dehydrogenase E1 component subunit alpha: pdhA (VXM68_07575).
- 2-(alpha-Hydroxyethyl)thiamine diphosphate + Enzyme N6-(lipoyl)lysine <=> [Dihydrolipoyllysine-residue acetyltransferase] S-acetyldihydrolipoyllysine + Thiamin diphosphate (R03270, EC 1.2.4.1). Catalysed by pyruvate dehydrogenase E1 component subunit alpha: pdhA.
- [Dihydrolipoyllysine-residue acetyltransferase] S-acetyldihydrolipoyllysine <=> Acetyl-CoA + Enzyme N6-(dihydrolipoyl)lysine. Acetyl-CoA + Enzyme N6-(dihydrolipoyl)lysine <=> CoA + [Dihydrolipoyllysine-residue acetyltransferase] S-acetyldihydrolipoyllysine (R02569, EC 2.3.1.12). Catalysed by pyruvate dehydrogenase E2 component (dihydrolipoyllysine-residue acetyltransferase): VXM68_07580.
- Oxaloacetate => Phosphoenolpyruvate. ATP + Oxaloacetate <=> ADP + Phosphoenolpyruvate + CO2 (R00341, EC 4.1.1.49). Catalysed by phosphoenolpyruvate carboxykinase (ATP): pckA (VXM68_17425).

Modules complete in this genome:
- Citrate cycle, first carbon oxidation, oxaloacetate => 2-oxoglutarate (M00010)
- Citrate cycle, second carbon oxidation, 2-oxoglutarate => oxaloacetate (M00011)
- Gluconeogenesis, oxaloacetate => fructose-6P (M00003)
- Methylcitrate cycle (M00982)
